Pathway: Biosynthesis of amino acids - Solea solea (common sole)
KEGG pathway ssoe01230
Organism: Solea solea (common sole) (Eukaryotes > Animals > Fishes > other Teleostei)
Projected from a reference pathway through KEGG orthologs, so not all of it need apply to this organism.
Class: Pathway map

[Glycolysis, core module involving three-carbon compounds (module M00002, complete in this genome)]
(1) Glycerone phosphate <=> D-Glyceraldehyde 3-phosphate. D-Glyceraldehyde 3-phosphate <=> Glycerone phosphate (R01015, EC 5.3.1.1). Catalysed by triosephosphate isomerase (TIM): 131447101, tpi1b (131471974).
(2) D-Glyceraldehyde 3-phosphate <=> 3-Phospho-D-glyceroyl phosphate. D-Glyceraldehyde 3-phosphate + Orthophosphate + NAD+ <=> 3-Phospho-D-glyceroyl phosphate + NADH + H+ (R01061, EC 1.2.1.12). Catalysed by glyceraldehyde 3-phosphate dehydrogenase (phosphorylating): gapdh (131471789).
(3) 3-Phospho-D-glyceroyl phosphate <=> 3-Phospho-D-glycerate. ATP + 3-Phospho-D-glycerate <=> ADP + 3-Phospho-D-glyceroyl phosphate (R01512, EC 2.7.2.3). Catalysed by phosphoglycerate kinase: pgk1 (131458878).
(4) 3-Phospho-D-glycerate <=> 2-Phospho-D-glycerate. 2-Phospho-D-glycerate <=> 3-Phospho-D-glycerate (R01518, EC 5.4.2.11). Catalysed by 2,3-bisphosphoglycerate-dependent phosphoglycerate mutase: pgam2 (131445991), pgam1b (131466424), 131473885.
(5) 2-Phospho-D-glycerate <=> Phosphoenolpyruvate. 2-Phospho-D-glycerate <=> Phosphoenolpyruvate + H2O (R00658, EC 4.2.1.11). Catalysed by enolase 1/2/3: 131447102, eno3 (131455842), eno1b (131461504), eno1a (131468943), 131471031; enolase 4: eno4 (131473576).
(6) Phosphoenolpyruvate => Pyruvate. ATP + Pyruvate <=> ADP + Phosphoenolpyruvate (R00200, EC 2.7.1.40). Catalysed by pyruvate kinase: 131444914, pkma (131459475), pkmb (131470612), pklr (131471415).

[Urea cycle (module M00029, complete in this genome)]
(1) Ammonia => Carbamoyl phosphate. 2 ATP + Ammonia + CO2 + H2O <=> 2 ADP + Orthophosphate + Carbamoyl phosphate (R00149, EC 6.3.4.16). Catalysed by carbamoyl-phosphate synthase (ammonia): cps1 (131455283).
(2) Carbamoyl phosphate + L-Ornithine => L-Citrulline. Carbamoyl phosphate + L-Ornithine <=> Orthophosphate + L-Citrulline (R01398, EC 2.1.3.3). Catalysed by ornithine carbamoyltransferase: otc (131449592).
(3) L-Citrulline + L-Aspartate => N-(L-Arginino)succinate. ATP + L-Citrulline + L-Aspartate <=> AMP + Diphosphate + N-(L-Arginino)succinate (R01954, EC 6.3.4.5). Catalysed by argininosuccinate synthase: ass1 (131446347).
(4) N-(L-Arginino)succinate => L-Arginine + Fumarate. N-(L-Arginino)succinate <=> Fumarate + L-Arginine (R01086, EC 4.3.2.1). Catalysed by argininosuccinate lyase: asl (131458191).
(5) L-Arginine => L-Ornithine + Urea. L-Arginine + H2O <=> L-Ornithine + Urea (R00551, EC 3.5.3.1). Catalysed by arginase: arg2 (131444685), arg1 (131448303).

[Pentose phosphate pathway, non-oxidative phase, fructose-6P => ribose-5P (module M00007, complete in this genome)]
(1) D-Fructose 6-phosphate + D-Glyceraldehyde 3-phosphate <=> D-Erythrose 4-phosphate + D-Xylulose 5-phosphate (R01067, EC 2.2.1.1). Catalysed by transketolase: tkta (131460625), 131467999, tktb (131468731).
(2) D-Erythrose 4-phosphate + D-Fructose 6-phosphate <=> Sedoheptulose 7-phosphate + D-Glyceraldehyde 3-phosphate. Sedoheptulose 7-phosphate + D-Glyceraldehyde 3-phosphate <=> D-Erythrose 4-phosphate + D-Fructose 6-phosphate (R08575, EC 2.2.1.2). Catalysed by transaldolase: taldo1 (131459439).
(3) Sedoheptulose 7-phosphate + D-Glyceraldehyde 3-phosphate <=> D-Ribose 5-phosphate + D-Xylulose 5-phosphate (R01641, EC 2.2.1.1). Catalysed by transketolase: tkta, 131467999, tktb.
(4) D-Xylulose 5-phosphate <=> D-Ribulose 5-phosphate. D-Ribulose 5-phosphate <=> D-Xylulose 5-phosphate (R01529, EC 5.1.3.1). Catalysed by ribulose-phosphate 3-epimerase: rpe (131474336).
(5) D-Ribulose 5-phosphate <=> D-Ribose 5-phosphate. D-Ribose 5-phosphate <=> D-Ribulose 5-phosphate (R01056, EC 5.3.1.6). Catalysed by ribose 5-phosphate isomerase A: rpia (131444420).

[Citrate cycle, first carbon oxidation, oxaloacetate => 2-oxoglutarate (module M00010, complete in this genome)]
(1) Oxaloacetate + Acetyl-CoA => Citrate. Citrate + CoA <=> Acetyl-CoA + H2O + Oxaloacetate (R00351, EC 2.3.3.1). Catalysed by citrate synthase: cs (131468405).
(2) Citrate => Isocitrate. Citrate <=> cis-Aconitate + H2O (R01325, EC 4.2.1.3). Catalysed by aconitate hydratase: aco2 (131448235), aco1 (131456429), 131475332. Then: Isocitrate <=> cis-Aconitate + H2O (R01900, EC 4.2.1.3). Catalysed by aconitate hydratase: aco2, aco1, 131475332. Alternatively: Citrate <=> Isocitrate (R01324, EC 4.2.1.3). Catalysed by aconitate hydratase: aco2, aco1, 131475332.
(3) Isocitrate => 2-Oxoglutarate. Isocitrate + NADP+ <=> Oxalosuccinate + NADPH + H+ (R01899, EC 1.1.1.42). Catalysed by isocitrate dehydrogenase: idh1 (131455438), 131459870, idh2 (131469644). Then: Oxalosuccinate <=> 2-Oxoglutarate + CO2 (R00268, EC 1.1.1.42). Catalysed by isocitrate dehydrogenase: idh1, 131459870, idh2. Alternatively: Isocitrate + NADP+ <=> 2-Oxoglutarate + CO2 + NADPH + H+ (R00267, EC 1.1.1.42). Catalysed by isocitrate dehydrogenase: idh1, 131459870, idh2. Alternatively: Isocitrate + NAD+ <=> 2-Oxoglutarate + CO2 + NADH + H+ (R00709, EC 1.1.1.41). Catalysed by isocitrate dehydrogenase (NAD+): idh3b (131460884), 131468135, idh3g (131469279), idh3a (131470287).

[Serine biosynthesis, glycerate-3P => serine (module M00020, complete in this genome)]
(1) 3-Phospho-D-glycerate <=> 3-Phosphonooxypyruvate. 3-Phospho-D-glycerate + NAD+ <=> 3-Phosphonooxypyruvate + NADH + H+ (R01513, EC 1.1.1.95). Catalysed by D-3-phosphoglycerate dehydrogenase / 2-oxoglutarate reductase: phgdh (131455481).
(2) 3-Phosphonooxypyruvate <=> O-Phospho-L-serine. O-Phospho-L-serine + 2-Oxoglutarate <=> 3-Phosphonooxypyruvate + L-Glutamate (R04173, EC 2.6.1.52). Catalysed by phosphoserine aminotransferase: psat1 (131463443).
(3) O-Phospho-L-serine => L-Serine. O-Phospho-L-serine + H2O <=> L-Serine + Orthophosphate (R00582, EC 3.1.3.3). Catalysed by phosphoserine phosphatase: psph (131462066).

[Proline biosynthesis, glutamate => proline (module M00015, complete in this genome)]
(1) L-Glutamate => L-Glutamyl 5-phosphate. ATP + L-Glutamate <=> ADP + L-Glutamyl 5-phosphate (R00239, EC 2.7.2.11). Catalysed by delta-1-pyrroline-5-carboxylate synthetase: aldh18a1 (131448112), 131474519.
(2) L-Glutamyl 5-phosphate => L-Glutamate 5-semialdehyde. L-Glutamate 5-semialdehyde + Orthophosphate + NADP+ <=> L-Glutamyl 5-phosphate + NADPH + H+ (R03313, EC 1.2.1.41). Catalysed by delta-1-pyrroline-5-carboxylate synthetase: aldh18a1, 131474519.
(3) L-Glutamate 5-semialdehyde => (S)-1-Pyrroline-5-carboxylate. L-Glutamate 5-semialdehyde <=> (S)-1-Pyrroline-5-carboxylate + H2O (R03314). Non-enzymatic.
(4) (S)-1-Pyrroline-5-carboxylate => L-Proline. L-Proline + NADP+ <=> (S)-1-Pyrroline-5-carboxylate + NADPH + H+ (R01251, EC 1.5.1.2). Catalysed by pyrroline-5-carboxylate reductase: pycr3 (131465227), pycr1b (131467604), pycr1a (131476071).

[Cysteine biosynthesis, homocysteine + serine => cysteine (module M00338, complete in this genome)]
(1) L-Serine + L-Homocysteine => L-Cystathionine. L-Serine + L-Homocysteine <=> L-Cystathionine + H2O (R01290, EC 4.2.1.22). Catalysed by cystathionine beta-synthase: 131452361.
(2) L-Cystathionine => L-Cysteine. L-Cystathionine + H2O <=> L-Cysteine + Ammonia + 2-Oxobutanoate (R01001, EC 4.4.1.1). Catalysed by cystathionine gamma-lyase: cth (131466140).

[Further reactions]
3-Methyl-2-oxobutanoic acid <=> L-Valine. L-Valine + 2-Oxoglutarate <=> 3-Methyl-2-oxobutanoic acid + L-Glutamate (R01214, EC 2.6.1.42). Catalysed by branched-chain amino acid aminotransferase: bcat1 (131456228), bcat2 (131475105).
(S)-3-Methyl-2-oxopentanoic acid <=> L-Isoleucine. L-Isoleucine + 2-Oxoglutarate <=> (S)-3-Methyl-2-oxopentanoic acid + L-Glutamate (R02199, EC 2.6.1.42). Catalysed by branched-chain amino acid aminotransferase: bcat1, bcat2.
L-Homocysteine => L-Methionine. 5-Methyltetrahydrofolate + L-Homocysteine <=> Tetrahydrofolate + L-Methionine (R00946, EC 2.1.1.13). Catalysed by 5-methyltetrahydrofolate--homocysteine methyltransferase: mtr (131448471).
L-Glutamate => N-Acetyl-L-glutamate. Acetyl-CoA + L-Glutamate <=> CoA + N-Acetyl-L-glutamate (R00259, EC 2.3.1.1). Catalysed by N-acetylglutamate synthase: nags (131476072).
L-Threonine => 2-Oxobutanoate. L-Threonine <=> 2-Oxobutanoate + Ammonia (R00996, EC 4.3.1.19). Catalysed by threonine dehydratase: 131474421; L-serine/L-threonine ammonia-lyase: sdsl (131444516), 131464244.
L-Methionine => S-Adenosyl-L-methionine. Orthophosphate + Diphosphate + S-Adenosyl-L-methionine <=> ATP + L-Methionine + H2O (R00177, EC 2.5.1.6). Catalysed by S-adenosylmethionine synthetase: mat2aa (131446046), 131448714, mat2b (131458996), mat2ab (131464373), mat1a (131474435).
N-Acetylornithine => L-Ornithine. N-Acetylornithine + H2O <=> Acetate + L-Ornithine (R00669, EC 3.5.1.14). Catalysed by aminoacylase: 131460289.
D-Fructose 6-phosphate <=> D-Fructose 1,6-bisphosphate. ATP + D-Fructose 6-phosphate <=> ADP + D-Fructose 1,6-bisphosphate (R00756, EC 2.7.1.11). Catalysed by 6-phosphofructokinase 1: pfkla (131445138), 131460731, pfkmb (131461261), pfkpa (131461709), pfkma (131469119).
D-Fructose 1,6-bisphosphate <=> D-Glyceraldehyde 3-phosphate. D-Fructose 1,6-bisphosphate <=> Glycerone phosphate + D-Glyceraldehyde 3-phosphate (R01068, EC 4.1.2.13). Catalysed by fructose-bisphosphate aldolase, class I: aldoab (131448928), aldocb (131458835), aldoca (131462177), aldob (131472541), 131476023.
Phenylpyruvate => L-Phenylalanine. L-Phenylalanine + 2-Oxoglutarate <=> Phenylpyruvate + L-Glutamate (R00694, EC 2.6.1.1). Catalysed by aspartate aminotransferase, cytoplasmic: 131467537, got1 (131474385); aspartate aminotransferase, mitochondrial: got2b (131460020).
3-(4-Hydroxyphenyl)pyruvate => L-Tyrosine. L-Tyrosine + 2-Oxoglutarate <=> 3-(4-Hydroxyphenyl)pyruvate + L-Glutamate (R00734, EC 2.6.1.1). Catalysed by aspartate aminotransferase, cytoplasmic: 131467537, got1; aspartate aminotransferase, mitochondrial: got2b.
D-Ribose 5-phosphate => 5-Phospho-alpha-D-ribose 1-diphosphate. ATP + D-Ribose 5-phosphate <=> AMP + 5-Phospho-alpha-D-ribose 1-diphosphate (R01049, EC 2.7.6.1). Catalysed by ribose-phosphate pyrophosphokinase: 131455316, prps1b (131472225).
Pyruvate => Oxaloacetate. ATP + Pyruvate + HCO3- <=> ADP + Orthophosphate + Oxaloacetate (R00344, EC 6.4.1.1). Catalysed by pyruvate carboxylase: 131457184.
L-Aspartate <=> Oxaloacetate. L-Aspartate + 2-Oxoglutarate <=> Oxaloacetate + L-Glutamate (R00355, EC 2.6.1.1). Catalysed by aspartate aminotransferase, cytoplasmic: 131467537, got1; aspartate aminotransferase, mitochondrial: got2b.
L-Aspartate => L-Asparagine. ATP + L-Aspartate + L-Glutamine + H2O <=> AMP + Diphosphate + L-Asparagine + L-Glutamate (R00578, EC 6.3.5.4). Catalysed by asparagine synthase (glutamine-hydrolysing): asns (131447973).
L-Glutamate => L-Glutamine. ATP + L-Glutamate + Ammonia <=> ADP + Orthophosphate + L-Glutamine (R00253, EC 6.3.1.2). Catalysed by glutamine synthetase: 131445979, 131465990, 131467661, 131469912.
L-Threonine <=> Glycine. L-Threonine <=> Glycine + Acetaldehyde (R00751, EC 4.1.2.48). Catalysed by threonine aldolase: 131449026, 131449028, 131460096.
Glycine <=> L-Serine. 5,10-Methylenetetrahydrofolate + Glycine + H2O <=> Tetrahydrofolate + L-Serine (R00945, EC 2.1.2.1). Catalysed by glycine hydroxymethyltransferase: shmt2 (131461000), 131468210, shmt1 (131475950).
L-Serine => Pyruvate. L-Serine <=> Pyruvate + Ammonia (R00220, EC 4.3.1.17, 4.3.1.19). Catalysed by threonine dehydratase: 131474421; L-serine/L-threonine ammonia-lyase: sdsl, 131464244.
2-Oxoglutarate <=> L-Glutamate. L-Alanine + 2-Oxoglutarate <=> Pyruvate + L-Glutamate (R00258, EC 2.6.1.2). Catalysed by alanine transaminase: si:ch211-217a12.1 (131456210), gpt (131456563), 131466015, 131466092, 131468848.
(S)-1-Pyrroline-5-carboxylate => L-Proline. L-Proline + NAD+ <=> (S)-1-Pyrroline-5-carboxylate + NADH + H+ (R01248, EC 1.5.1.2). Catalysed by pyrroline-5-carboxylate reductase: pycr3, pycr1b, pycr1a.
L-Phenylalanine => L-Tyrosine. Tetrahydrobiopterin + L-Phenylalanine + Oxygen <=> Dihydrobiopterin + L-Tyrosine + H2O (R01795, EC 1.14.16.1). Catalysed by phenylalanine-4-hydroxylase: pah (131456469).
L-Leucine <=> 4-Methyl-2-oxopentanoate. L-Leucine + 2-Oxoglutarate <=> 4-Methyl-2-oxopentanoate + L-Glutamate (R01090, EC 2.6.1.42). Catalysed by branched-chain amino acid aminotransferase: bcat1, bcat2.

[Modules complete in this genome]
Serine biosynthesis, glycerate-3P => serine (M00020)
Urea cycle (M00029)
Cysteine biosynthesis, homocysteine + serine => cysteine (M00338)
Citrate cycle, first carbon oxidation, oxaloacetate => 2-oxoglutarate (M00010)
Glycolysis, core module involving three-carbon compounds (M00002)
PRPP biosynthesis, ribose-5P => PRPP (M00005)
Pentose phosphate pathway, non-oxidative phase, fructose-6P => ribose-5P (M00007)
Proline biosynthesis, glutamate => proline (M00015)
Arginine biosynthesis, ornithine => arginine (M00844)
